One subsystem of AGORA2 Lactobacillus plantarum WCFS1, a genome-scale metabolic model of Lactobacillus plantarum WCFS1, version 2.01: 9 reactions and 9 genes.
Reactions are grouped by the subsystem they have in other AGORA2 strains.

- apoprotein + Coenzyme A → acyl carrier protein + proton + adenosine 3,5-bismonophosphate(4-) in the cytoplasm. acyl-carrier protein synthase (EC 2.7.8.7), encoded by 220668.9.peg.430.
- 2-Dehydropantoate + proton + Nicotinamide adenine dinucleotide phosphate - reduced → Nicotinamide adenine dinucleotide phosphate + (R)-Pantoate in the cytoplasm. 2-dehydropantoate 2-reductase (EC 1.1.1.169), encoded by 220668.9.2130.peg or 220668.9.2334.peg.
- ATP + (R)-Pantothenate → D-4-Phosphopantothenate + ADP + proton in the cytoplasm. Pantothenate Kinase (EC 2.7.1.33), encoded by 220668.9.773_7.peg.
- D-4-Phosphopantothenate + ATP + L-cysteine → N-((R)-4-Phosphopantothenoyl)-L-cysteine + AMP + proton + Diphosphate in the cytoplasm. Phosphopantothenate-Cysteine Ligase (EC 6.3.2.-, 6.3.2.5), encoded by 220668.9.peg.1362.
- N-((R)-4-Phosphopantothenoyl)-L-cysteine + proton → Carbon dioxide + Pantetheine 4-phosphate in the cytoplasm. Phosphopantothenoylcysteine Decarboxylase (EC 4.1.1.36), encoded by 220668.9.1362.peg.
- ATP + proton + Pantetheine 4-phosphate → Dephospho-CoA + Diphosphate in the cytoplasm. Phosphopantetheine Adenylyltransferase (Ec 2.7.7.3), encoded by 220668.9.1807_15.peg or 220668.9.2440_16.peg.
- ATP + Dephospho-CoA → ADP + Coenzyme A + proton in the cytoplasm. Dephospho Coenzyme A Kinase (EC 2.7.1.24), encoded by 220668.9.1270_12.peg.
- ATP + pantetheine ⇌ ADP + proton + Pantetheine 4-phosphate in the cytoplasm. ATP:Pantothenate 4-Phosphotransferase (EC 2.7.1.33), encoded by 220668.9.773_7.peg.
- D-4-Phosphopantothenate + CTP + L-cysteine → N-((R)-4-Phosphopantothenoyl)-L-cysteine + CMP + proton + Diphosphate in the cytoplasm. (R)-4-Phosphopantothenate:L-Cysteine Ligase Ec:6.3.2.5, encoded by 220668.9.1362.peg.

Genes: 220668.9.peg.430, 220668.9.1270_12.peg, 220668.9.2130.peg, 220668.9.2334.peg, 220668.9.773_7.peg, 220668.9.1362.peg, 220668.9.peg.1362, 220668.9.1807_15.peg, 220668.9.2440_16.peg

Subsystem: CoA synthesis